A KEGG organism pathway
Organism: Polynucleobacter sp. TUM22923 (Prokaryotes > Bacteria > Betaproteobacteria > Polynucleobacter)
Projected from a reference pathway through KEGG orthologs, so not all of it need apply to this organism.
Only part of this genome's gene assignments is listed here.

## Reactions
D-Glucose 1-phosphate => dTDP-glucose. dTTP + D-Glucose 1-phosphate <=> Diphosphate + dTDP-glucose (R02328, EC 2.7.7.24). Catalysed by glucose-1-phosphate thymidylyltransferase: rmlA_1 (TUM22923_02490), rmlA_2 (TUM22923_18240).
dTDP-glucose => dTDP-4-oxo-6-deoxy-D-glucose. dTDP-glucose <=> dTDP-4-oxo-6-deoxy-D-glucose + H2O (R06513, EC 4.2.1.46). Catalysed by dTDP-glucose 4,6-dehydratase: rmlB_1 (TUM22923_02470), rmlB_2 (TUM22923_18250).

This pathway is Acarbose and validamycin biosynthesis - Polynucleobacter sp. TUM22923.
KEGG pathway polt00525
Class: Metabolism > Biosynthesis of other secondary metabolites
